BC (cumbof/muODE): methylerythritol phosphate pathway I
Organism: an organism or community that the file does not name
14 reactions and 9 genes.

reaction | equation | compartment | EC | gene rule | PMID
rxn03907_c0: CTP: 2-C-Methyl-D-erythritol 4-phosphate cytidylyltransferase | CTP + 2-C-methyl-D-erythritol4-phosphate <=> PPi + 4--cytidine5-diphospho-2-C-methyl-D-erythritol | cytosol | 2.7.7.60 | CP022412_2_1233 | -
rxn03908_c0: ATP:4-(Cytidine 5'-diphospho)-2-C-methyl-D-erythritol 2-phosphotransferase | ATP + 4--cytidine5-diphospho-2-C-methyl-D-erythritol => H+ + ADP + 2-phospho-4--cytidine5-diphospho-2-C-methyl-D-erythritol | cytosol | 2.7.1.148 | CP022412_2_2394 | -
rxn03910_c0: 2-Phospho-4-(cytidine 5'-diphospho)-2-C-methyl-D-erythritol CMP-lyase (cyclizing) | 2-phospho-4--cytidine5-diphospho-2-C-methyl-D-erythritol => CMP + 2-C-methyl-D-erythritol2-4-cyclodiphosphate | cytosol | 4.6.1.12 | CP022412_2_1202 | -
rxn05293_c0: 2C-methyl-D-erythritol 2,4 cyclodiphosphate dehydratase | H+ + NADH + 2-C-methyl-D-erythritol2-4-cyclodiphosphate => H2O + NAD + 1-Hydroxy-2-methyl-2-butenyl 4-diphosphate | cytosol | 1.17.7.3 | CP022412_2_236 | -
rxn04113_c0: isopentenyl-diphosphate:NAD(P)+ oxidoreductase | H+ + NADPH + 1-Hydroxy-2-methyl-2-butenyl 4-diphosphate => H2O + NADP + Isopentenyldiphosphate | cytosol | 1.17.7.4 | CP022412_2_3567 | -
rxn00830_c0: Isopentenyl-diphosphate delta3-delta2-isomerase | Isopentenyldiphosphate <=> DMAPP | cytosol | 5.3.3.2 | - | -
rxn08352_c0: 1-hydroxy-2-methyl-2-(E)-butenyl 4-diphosphate reductase (dmpp) | H2O + NAD + DMAPP => H+ + NADH + 1-Hydroxy-2-methyl-2-butenyl 4-diphosphate | cytosol | 1.17.7.4 | CP022412_2_3567 | -
rxn04996_c0: dimethyallyl diphosphate:NADP+ oxidoreductase | H+ + NADPH + 1-Hydroxy-2-methyl-2-butenyl 4-diphosphate => H2O + NADP + DMAPP | cytosol | 1.17.7.4 | CP022412_2_3567 | -
rxn08756_c0: isopentenyl-diphosphate:NAD+ oxidoreductase | H+ + NADH + 1-Hydroxy-2-methyl-2-butenyl 4-diphosphate => H2O + NAD + Isopentenyldiphosphate | cytosol | 1.17.7.4 | CP022412_2_3567 | -
rxn26477_c0: (E)-4-hydroxy-3-methylbut-2-enyl-diphosphate synthase | 2 H+ + 2-C-methyl-D-erythritol2-4-cyclodiphosphate + 2 Reducedferredoxin => H2O + 1-Hydroxy-2-methyl-2-butenyl 4-diphosphate + 2 Oxidizedferredoxin | cytosol | 1.17.7.3 | CP022412_2_236 | -
rxn03909_c0: 1-Deoxy-D-xylulose-5-phosphate pyruvate-lyase (carboxylating) | Pyruvate + H+ + Glyceraldehyde3-phosphate => CO2 + 1-deoxy-D-xylulose5-phosphate | cytosol | 2.2.1.7 | CP022412_2_1372 or CP022412_2_3008 | -
rxn03958_c0: 1-Deoxy-D-xylulose-5-phosphate isomeroreductase | NADP + 2-C-methyl-D-erythritol4-phosphate <=> H+ + NADPH + 1-deoxy-D-xylulose5-phosphate | cytosol | 1.1.1.267 | CP022412_2_3508 | -
rxn11409_c0: dTDP-4-amino-4,6-dideoxy-D-glucose acetyltransferase | Acetyl-CoA + dTDP-4-amino-4,6-dideoxy-D-galactose => H+ + CoA + dTDP-4-acetamido-4,6-dideoxy-D-galactose | cytosol | 4.6.1.12 | CP022412_2_1202 or CP022412_2_2618 | -
rxn13773_c0: Isopentenyl phosphate isomerase | Isopentenyl phosphate <=> DMAP | cytosol | 5.3.3.2 | - | -

Genes: CP022412_2_1233, CP022412_2_2394, CP022412_2_1372, CP022412_2_3008, CP022412_2_1202, CP022412_2_3508, CP022412_2_3567, CP022412_2_236, CP022412_2_2618